# Cardiolipin Biosynthesis CL(16:0/21:0/25:0/25:0) (SMP0207769)

Organism: Homo sapiens
Category: Metabolic

## Reactions among these elements
1. Dihydroxyacetone phosphate + NADH => Glycerol 3-phosphate + NAD; catalyst: Glycerol-3-phosphate dehydrogenase [NAD(+)], cytoplasmic (GPD1)

## Proteins
Glycerol-3-phosphate dehydrogenase [NAD(+)], cytoplasmic (GPD1, P21695); 1-Acyl-sn-glycerol-3-phosphate acyltransferase epsilon (AGPAT5, Q9NUQ2); Phosphatidate cytidylyltransferase 2 (CDS2, O95674); CDP-diacylglycerol--glycerol-3-phosphate 3-phosphatidyltransferase, mitochondrial (PGS1, Q32NB8); Phosphatidylglycerophosphatase and protein-tyrosine phosphatase 1 (PTPMT1, Q8WUK0); Cardiolipin synthase (CRLS1, Q9UJA2); Glycerol-3-phosphate acyltransferase

## Genes in the diagram
GPAM

## Metabolites
CDP-DG(25:0/25:0); Coenzyme A; Cytidine monophosphate; Cytidine triphosphate; Dihydroxyacetone phosphate; Glycerol 3-phosphate; Heneicosanoyl-CoA; Hydrogen Ion; LysoPA(16:0/0:0); NAD; NADH; PG(16:0/16:0); Phosphate; Pyrophosphate; Water

## Description
Cardiolipin (CL) is an important component of the inner mitochondrial membrane where it constitutes about 20% of the total lipid composition. It is essential for the optimal function of numerous enzymes that are involved in mitochondrial energy metabolism (Wikipedia). Cardiolipin biosynthesis occurs mainly in the mitochondria, but there also exists an alternative synthesis route for CDP-diacylglycerol that takes place in the endoplasmic reticulum. This second route may supplement this pathway. All membrane-localized enzymes are coloured dark green in the image. First, dihydroxyacetone phosphate (or glycerone phosphate) from glycolysis is used by the cytosolic enzyme glycerol-3-phosphate dehydrogenase [NAD(+)] to synthesize sn-glycerol 3-phosphate. Second, the mitochondrial outer membrane enzyme glycerol-3-phosphate acyltransferase esterifies an acyl-group to the sn-1 position of sn-glycerol 3-phosphate to form 1-acyl-sn-glycerol 3-phosphate (lysophosphatidic acid or LPA). Third, the enzyme 1-acyl-sn-glycerol-3-phosphate acyltransferase converts LPA into phosphatidic acid (PA or 1,2-diacyl-sn-glycerol 3-phosphate) by esterifying an acyl-group to the sn-2 position of the glycerol backbone. PA is then transferred to the inner mitochondrial membrane to continue cardiolipin synthesis. Fourth, magnesium-dependent phosphatidate cytidylyltransferase catalyzes the conversion of PA into CDP-diacylglycerol. Fifth, CDP-diacylglycerol--glycerol-3-phosphate 3-phosphatidyltransferase synthesizes phosphatidylglycerophosphate (PGP). Sixth, phosphatidylglycerophosphatase and protein-tyrosine phosphatase dephosphorylates PGP to form phosphatidylglycerol (PG). Last, cardiolipin synthase catalyzes the synthesis of cardiolipin by transferring a phosphatidyl group from a second CDP-diacylglycerol to PG. It requires a divalent metal cation cofactor.

## References
PMID 16678169, PMID 21173190, PMID 22409430, PMID 18238778, PMID 24549054, PMID 7772607, PMID 14702039, PMID 17974005